One subsystem of EMBL GEMs Numidum massiliense mt3, a genome-scale metabolic model of Numidum massiliense mt3: 11 reactions and 7 genes.
The model file names no subsystems; reactions are grouped by the subsystem or pathway that their identifiers have in BiGG, VMH, KEGG or MetaCyc, so a group may be only a fragment of its pathway.

1. Murein D,D-carboxypeptidase (murein5p3p) (periplasm), EC 3.4.16.4
   H2O + Two linked disacharide pentapeptide and tripeptide murein units (uncrosslinked, middle of chain) -> D-Alanine + Two linked disacharide tetrapeptide and tripeptide murein units (uncrosslinked, middle of chain)  (periplasm)
   Genes: WP_054950087.1 or WP_054951687.1 or WP_054951723.1

2. Murein polymerizing transglycosylase
   2 Undecaprenyl-diphospho-N-acetylmuramoyl-(N-acetylglucosamine)-L-ala-D-glu-meso-2,6-diaminopimeloyl-D-ala-D-ala [cytosol] -> 2 H+ [cytosol] + 2 Undecaprenyl diphosphate [cytosol] + Two linked disacharide pentapeptide murein units (uncrosslinked, middle of chain) [periplasm]
   Genes: WP_054949472.1 or WP_054951151.1 or WP_082415848.1

3. Murein crosslinking transpeptidase 1A:(A2pm->D-ala) (periplasm)
   Two linked disacharide pentapeptide murein units (uncrosslinked, middle of chain) -> D-Alanine + Two disacharide linked murein units, pentapeptide crosslinked tetrapeptide (A2pm->D-ala) (middle of chain)  (periplasm)
   Genes: WP_054950220.1 or WP_082415848.1

4. Murein D,D-carboxypeptidase (murein5px4p) (periplasm), EC 3.4.16.4
   H2O + Two disacharide linked murein units, pentapeptide crosslinked tetrapeptide (A2pm->D-ala) (middle of chain) -> D-Alanine + Two disacharide linked murein units, tetrapeptide corsslinked tetrapeptide (A2pm->D-ala) (middle of chain)  (periplasm)
   Genes: WP_054950087.1 or WP_054951687.1 or WP_054951723.1

5. Murein crosslinking transpeptidase 1B:(A2pm->A2pm) (periplasm)
   Two linked disacharide pentapeptide murein units (uncrosslinked, middle of chain) -> D-Alanyl-D-alanine + Two disacharide linked murein units, pentapeptide corsslinked tripeptide (A2pm->A2pm) (middle of chain)  (periplasm)
   Genes: WP_054950220.1 or WP_082415848.1

6. Murein L,D-carboxypeptidase (murein5px3p) (periplasm), EC 3.4.17.13
   H2O + Two disacharide linked murein units, pentapeptide corsslinked tripeptide (A2pm->A2pm) (middle of chain) -> D-Alanyl-D-alanine + Two disacharide linked murein units, tripeptide crosslinked tripeptide (A2pm->A2pm) (middle of chain)  (periplasm)

7. Murein D,D-carboxypeptidase (murein5p5p) (periplasm), EC 3.4.16.4
   H2O + Two linked disacharide pentapeptide murein units (uncrosslinked, middle of chain) -> D-Alanine + Two linked disacharide pentapeptide and tetrapeptide murein units (uncrosslinked, middle of chain)  (periplasm)
   Genes: WP_054950087.1 or WP_054951687.1 or WP_054951723.1

8. Murein D,D-carboxypeptidase (murein5p4p) (periplasm), EC 3.4.16.4
   H2O + Two linked disacharide pentapeptide and tetrapeptide murein units (uncrosslinked, middle of chain) -> D-Alanine + Two linked disacharide tetrapeptide murein units (uncrosslinked, middle of chain)  (periplasm)
   Genes: WP_054950087.1 or WP_054951687.1 or WP_054951723.1

9. Murein polymerizing transglycosylase 2 (three linked units)
   Undecaprenyl-diphospho-N-acetylmuramoyl-(N-acetylglucosamine)-L-ala-D-glu-meso-2,6-diaminopimeloyl-D-ala-D-ala [cytosol] + Two linked disacharide pentapeptide murein units (uncrosslinked, middle of chain) [periplasm] -> H+ [cytosol] + Undecaprenyl diphosphate [cytosol] + Three linked disacharide pentapeptide murein units (uncrosslinked, middle of chain) [periplasm]
   Genes: WP_082415848.1

10. Murein crosslinking transpeptidase 1A:(A2pm->D-ala) (periplasm)
   Three linked disacharide pentapeptide murein units (uncrosslinked, middle of chain) -> 2 D-Alanine + Three disacharide linked murein units (pentapeptide crosslinked tetrapeptide (A2pm->D-ala) tetrapeptide corsslinked tetrapeptide (A2pm->D-ala)) (middle of chain)  (periplasm)
   Genes: WP_054950220.1 or WP_082415848.1

11. Murein D,D-carboxypeptidase (murein5px4px4p) (periplasm), EC 3.4.16.4
   H2O + Three disacharide linked murein units (pentapeptide crosslinked tetrapeptide (A2pm->D-ala) tetrapeptide corsslinked tetrapeptide (A2pm->D-ala)) (middle of chain) -> D-Alanine + Three disacharide linked murein units (tetrapeptide crosslinked tetrapeptide (A2pm->D-ala) & tetrapeptide corsslinked tetrapeptide (A2pm->D-ala)) (middle of chain)  (periplasm)
   Genes: WP_054950087.1 or WP_054951687.1 or WP_054951723.1

Genes: WP_054950220.1, WP_082415848.1, WP_054950087.1, WP_054951687.1, WP_054951723.1, WP_054949472.1, WP_054951151.1

Subsystem: Murein Biosynthesis